bin11.mdl (vicru93/Community-scale-metabolic-modelling-in-AD): Transport, Inner Membrane
Organism: an organism or community that the file does not name
25 reactions and 77 genes.
The model file names no subsystems; reactions are grouped by the subsystem or pathway that their identifiers have in BiGG, VMH, KEGG or MetaCyc, so a group may be only a fragment of its pathway.

reaction | equation | compartment | EC | gene rule | PMID
Na+/Proline-L symporter | L-Proline [extracellular space] + Na+ [extracellular space] <-> L-Proline [cytosol] + Na+ [cytosol] | several | - | bin11_IDBA_re-assembly_contigs.fa_assembly.RAST.CDS.1678 | -
D-fructose transport via PEP:Pyr PTS | Phosphoenolpyruvate [cytosol] + D-Fructose [extracellular space] <-> Pyruvate [cytosol] + D-fructose-1-phosphate [cytosol] | several | - | bin11_IDBA_re-assembly_contigs.fa_assembly.RAST.CDS.1523 and bin11_IDBA_re-assembly_contigs.fa_assembly.RAST.CDS.594 and bin11_IDBA_re-assembly_contigs.fa_assembly.RAST.CDS.1523_mRNA and bin11_IDBA_re-assembly_contigs.fa_assembly.RAST.CDS.594_mRNA | -
mannitol transport via PEP:Pyr PTS | Phosphoenolpyruvate [cytosol] + D-Mannitol [extracellular space] <-> Pyruvate [cytosol] + D-mannitol-1-phosphate [cytosol] | several | - | bin11_IDBA_re-assembly_contigs.fa_assembly.RAST.CDS.1523 and bin11_IDBA_re-assembly_contigs.fa_assembly.RAST.CDS.594 and bin11_IDBA_re-assembly_contigs.fa_assembly.RAST.CDS.1523_mRNA and bin11_IDBA_re-assembly_contigs.fa_assembly.RAST.CDS.594_mRNA | -
maltose transport via PEP:Pyr PTS | Phosphoenolpyruvate [cytosol] + Maltose [extracellular space] <-> Pyruvate [cytosol] + maltose-6-phosphate [cytosol] | several | - | bin11_IDBA_re-assembly_contigs.fa_assembly.RAST.CDS.1523 and bin11_IDBA_re-assembly_contigs.fa_assembly.RAST.CDS.594 and bin11_IDBA_re-assembly_contigs.fa_assembly.RAST.CDS.1523_mRNA and bin11_IDBA_re-assembly_contigs.fa_assembly.RAST.CDS.594_mRNA | -
arbutin transport via PEP:Pyr PTS | Phosphoenolpyruvate [cytosol] + Ursin [extracellular space] <-> Pyruvate [cytosol] + Arbutin-6P [cytosol] | several | - | bin11_IDBA_re-assembly_contigs.fa_assembly.RAST.CDS.1523 and bin11_IDBA_re-assembly_contigs.fa_assembly.RAST.CDS.594 and bin11_IDBA_re-assembly_contigs.fa_assembly.RAST.CDS.1523_mRNA and bin11_IDBA_re-assembly_contigs.fa_assembly.RAST.CDS.594_mRNA | -
trehalose transport via PEP:Pyr PTS | Phosphoenolpyruvate [cytosol] + TRHL [extracellular space] <-> Pyruvate [cytosol] + Trehalose 6-phosphate [cytosol] | several | - | bin11_IDBA_re-assembly_contigs.fa_assembly.RAST.CDS.1523 and bin11_IDBA_re-assembly_contigs.fa_assembly.RAST.CDS.594 and bin11_IDBA_re-assembly_contigs.fa_assembly.RAST.CDS.1523_mRNA and bin11_IDBA_re-assembly_contigs.fa_assembly.RAST.CDS.594_mRNA | -
oligopeptide-transporting ATPase | H2O [cytosol] + ATP [cytosol] + Cys-Gly [extracellular space] -> ADP [cytosol] + Phosphate [cytosol] + H+ [cytosol] + Cys-Gly [cytosol] | several | 3.6.3.23 | bin11_IDBA_re-assembly_contigs.fa_assembly.RAST.CDS.1056_mRNA and bin11_IDBA_re-assembly_contigs.fa_assembly.RAST.CDS.2438 and bin11_IDBA_re-assembly_contigs.fa_assembly.RAST.CDS.2894 and bin11_IDBA_re-assembly_contigs.fa_assembly.RAST.CDS.2 and bin11_IDBA_re-assembly_contigs.fa_assembly.RAST.CDS.1056 and bin11_IDBA_re-assembly_contigs.fa_assembly.RAST.CDS.1057 and bin11_IDBA_re-assembly_contigs.fa_assembly.RAST.CDS.261 and bin11_IDBA_re-assembly_contigs.fa_assembly.RAST.CDS.1331 and bin11_IDBA_re-assembly_contigs.fa_assembly.RAST.CDS.1875 and bin11_IDBA_re-assembly_contigs.fa_assembly.RAST.CDS.2105_mRNA and bin11_IDBA_re-assembly_contigs.fa_assembly.RAST.CDS.2185 and bin11_IDBA_re-assembly_contigs.fa_assembly.RAST.CDS.1331_mRNA and bin11_IDBA_re-assembly_contigs.fa_assembly.RAST.CDS.633 and bin11_IDBA_re-assembly_contigs.fa_assembly.RAST.CDS.2894_mRNA and bin11_IDBA_re-assembly_contigs.fa_assembly.RAST.CDS.1057_mRNA and bin11_IDBA_re-assembly_contigs.fa_assembly.RAST.CDS.262 and bin11_IDBA_re-assembly_contigs.fa_assembly.RAST.CDS.3 and bin11_IDBA_re-assembly_contigs.fa_assembly.RAST.CDS.2438_mRNA and bin11_IDBA_re-assembly_contigs.fa_assembly.RAST.CDS.2105 | -
spermidine transport via ABC system | H2O [cytosol] + ATP [cytosol] + Spermidine [extracellular space] -> ADP [cytosol] + Phosphate [cytosol] + H+ [cytosol] + Spermidine [cytosol] | several | 3.6.3.31 | bin11_IDBA_re-assembly_contigs.fa_assembly.RAST.CDS.1181_mRNA and bin11_IDBA_re-assembly_contigs.fa_assembly.RAST.CDS.1180_mRNA and bin11_IDBA_re-assembly_contigs.fa_assembly.RAST.CDS.841_mRNA and bin11_IDBA_re-assembly_contigs.fa_assembly.RAST.CDS.1178_mRNA and bin11_IDBA_re-assembly_contigs.fa_assembly.RAST.CDS.1180 and bin11_IDBA_re-assembly_contigs.fa_assembly.RAST.CDS.843_mRNA and bin11_IDBA_re-assembly_contigs.fa_assembly.RAST.CDS.843 and bin11_IDBA_re-assembly_contigs.fa_assembly.RAST.CDS.1178 and bin11_IDBA_re-assembly_contigs.fa_assembly.RAST.CDS.1179 and bin11_IDBA_re-assembly_contigs.fa_assembly.RAST.CDS.842 and bin11_IDBA_re-assembly_contigs.fa_assembly.RAST.CDS.1181 and bin11_IDBA_re-assembly_contigs.fa_assembly.RAST.CDS.1179_mRNA and bin11_IDBA_re-assembly_contigs.fa_assembly.RAST.CDS.840 and bin11_IDBA_re-assembly_contigs.fa_assembly.RAST.CDS.842_mRNA and bin11_IDBA_re-assembly_contigs.fa_assembly.RAST.CDS.841 and bin11_IDBA_re-assembly_contigs.fa_assembly.RAST.CDS.840_mRNA | -
Xanthine ion-coupled transport | H+ [extracellular space] + XAN [extracellular space] <-> H+ [cytosol] + XAN [cytosol] | several | 2.A.40.-.- | bin11_IDBA_re-assembly_contigs.fa_assembly.RAST.CDS.1493_mRNA and bin11_IDBA_re-assembly_contigs.fa_assembly.RAST.CDS.1493 | -
ATP phosphohydrolase (disaccharide-importing) | H2O [cytosol] + ATP [cytosol] + Amylotriose [extracellular space] -> ADP [cytosol] + Phosphate [cytosol] + H+ [cytosol] + Amylotriose [cytosol] | several | 3.6.3.18 | bin11_IDBA_re-assembly_contigs.fa_assembly.RAST.CDS.2627 and bin11_IDBA_re-assembly_contigs.fa_assembly.RAST.CDS.2627_mRNA | -
D-glucose transport via PEP:Pyr PTS | D-Glucose [extracellular space] + Phosphoenolpyruvate [cytosol] -> Pyruvate [cytosol] + D-glucose-6-phosphate [cytosol] | several | - | bin11_IDBA_re-assembly_contigs.fa_assembly.RAST.CDS.1523 and bin11_IDBA_re-assembly_contigs.fa_assembly.RAST.CDS.594 and bin11_IDBA_re-assembly_contigs.fa_assembly.RAST.CDS.1523_mRNA and bin11_IDBA_re-assembly_contigs.fa_assembly.RAST.CDS.594_mRNA | -
Uracil permease | H+ [extracellular space] + Uracil [extracellular space] <-> H+ [cytosol] + Uracil [cytosol] | several | 2.A.40.-.- | bin11_IDBA_re-assembly_contigs.fa_assembly.RAST.CDS.1677 and bin11_IDBA_re-assembly_contigs.fa_assembly.RAST.CDS.1677_mRNA | -
nonpolar-amino-acid-transporting ATPase | H2O [cytosol] + ATP [cytosol] + L-Valine [extracellular space] -> ADP [cytosol] + Phosphate [cytosol] + H+ [cytosol] + L-Valine [cytosol] | several | 3.6.3.22 | bin11_IDBA_re-assembly_contigs.fa_assembly.RAST.CDS.2651_mRNA and bin11_IDBA_re-assembly_contigs.fa_assembly.RAST.CDS.116_mRNA and bin11_IDBA_re-assembly_contigs.fa_assembly.RAST.CDS.2653 and bin11_IDBA_re-assembly_contigs.fa_assembly.RAST.CDS.2653_mRNA and bin11_IDBA_re-assembly_contigs.fa_assembly.RAST.CDS.115_mRNA and bin11_IDBA_re-assembly_contigs.fa_assembly.RAST.CDS.114 and bin11_IDBA_re-assembly_contigs.fa_assembly.RAST.CDS.3149 and bin11_IDBA_re-assembly_contigs.fa_assembly.RAST.CDS.113_mRNA and bin11_IDBA_re-assembly_contigs.fa_assembly.RAST.CDS.114_mRNA and bin11_IDBA_re-assembly_contigs.fa_assembly.RAST.CDS.116 and bin11_IDBA_re-assembly_contigs.fa_assembly.RAST.CDS.113 and bin11_IDBA_re-assembly_contigs.fa_assembly.RAST.CDS.2651 and bin11_IDBA_re-assembly_contigs.fa_assembly.RAST.CDS.2652_mRNA and bin11_IDBA_re-assembly_contigs.fa_assembly.RAST.CDS.2652 and bin11_IDBA_re-assembly_contigs.fa_assembly.RAST.CDS.3149_mRNA and bin11_IDBA_re-assembly_contigs.fa_assembly.RAST.CDS.115 | -
Adenosylcobalamin transport via ABC system (periplasm) | H2O [cytosol] + ATP [cytosol] + Calomide [extracellular space] -> ADP [cytosol] + Phosphate [cytosol] + H+ [cytosol] + Calomide [cytosol] | several | 3.6.3.33 | bin11_IDBA_re-assembly_contigs.fa_assembly.RAST.CDS.559 and bin11_IDBA_re-assembly_contigs.fa_assembly.RAST.CDS.558_mRNA and bin11_IDBA_re-assembly_contigs.fa_assembly.RAST.CDS.560_mRNA and bin11_IDBA_re-assembly_contigs.fa_assembly.RAST.CDS.560 and bin11_IDBA_re-assembly_contigs.fa_assembly.RAST.CDS.558 | -
D-alanyl-D-alanine (DalaDala) transport via ABC system (periplasm) | H2O [cytosol] + ATP [cytosol] + Ala-Ala [extracellular space] -> ADP [cytosol] + Phosphate [cytosol] + H+ [cytosol] + Ala-Ala [cytosol] | several | 3.6.3.23 | bin11_IDBA_re-assembly_contigs.fa_assembly.RAST.CDS.1056_mRNA and bin11_IDBA_re-assembly_contigs.fa_assembly.RAST.CDS.2894 and bin11_IDBA_re-assembly_contigs.fa_assembly.RAST.CDS.2 and bin11_IDBA_re-assembly_contigs.fa_assembly.RAST.CDS.1056 and bin11_IDBA_re-assembly_contigs.fa_assembly.RAST.CDS.1057 and bin11_IDBA_re-assembly_contigs.fa_assembly.RAST.CDS.261 and bin11_IDBA_re-assembly_contigs.fa_assembly.RAST.CDS.1875 and bin11_IDBA_re-assembly_contigs.fa_assembly.RAST.CDS.2185 and bin11_IDBA_re-assembly_contigs.fa_assembly.RAST.CDS.2105_mRNA and bin11_IDBA_re-assembly_contigs.fa_assembly.RAST.CDS.633 and bin11_IDBA_re-assembly_contigs.fa_assembly.RAST.CDS.2894_mRNA and bin11_IDBA_re-assembly_contigs.fa_assembly.RAST.CDS.1057_mRNA and bin11_IDBA_re-assembly_contigs.fa_assembly.RAST.CDS.262 and bin11_IDBA_re-assembly_contigs.fa_assembly.RAST.CDS.3 and bin11_IDBA_re-assembly_contigs.fa_assembly.RAST.CDS.2105 | -
maltohexaose transport via ABC system (periplasm) | H2O [cytosol] + ATP [cytosol] + Maltohexaose [extracellular space] -> ADP [cytosol] + Phosphate [cytosol] + H+ [cytosol] + Maltohexaose [cytosol] | several | - | bin11_IDBA_re-assembly_contigs.fa_assembly.RAST.CDS.2627 and bin11_IDBA_re-assembly_contigs.fa_assembly.RAST.CDS.2627_mRNA | -
arginine/ornithine antiporter (periplasm) | L-Arginine [extracellular space] + Ornithine [cytosol] <-> L-Arginine [cytosol] + Ornithine [extracellular space] | several | - | bin11_IDBA_re-assembly_contigs.fa_assembly.RAST.CDS.2903 and bin11_IDBA_re-assembly_contigs.fa_assembly.RAST.CDS.3056 and bin11_IDBA_re-assembly_contigs.fa_assembly.RAST.CDS.2903_mRNA and bin11_IDBA_re-assembly_contigs.fa_assembly.RAST.CDS.2870_mRNA and bin11_IDBA_re-assembly_contigs.fa_assembly.RAST.CDS.2870 and bin11_IDBA_re-assembly_contigs.fa_assembly.RAST.CDS.3056_mRNA | -
glycine transport in via sodium symport (periplasm) | Glycine [extracellular space] + Na+ [extracellular space] <-> Glycine [cytosol] + Na+ [cytosol] | several | - | bin11_IDBA_re-assembly_contigs.fa_assembly.RAST.CDS.2029_mRNA and bin11_IDBA_re-assembly_contigs.fa_assembly.RAST.CDS.2029 and bin11_IDBA_re-assembly_contigs.fa_assembly.RAST.CDS.2629 and bin11_IDBA_re-assembly_contigs.fa_assembly.RAST.CDS.2629_mRNA | -
Na+/Propionate symporter (periplasm) | Propionate [extracellular space] + Na+ [extracellular space] <-> Propionate [cytosol] + Na+ [cytosol] | several | - | bin11_IDBA_re-assembly_contigs.fa_assembly.RAST.CDS.1678 | -
acetate reversible transport via proton symport | Acetate [extracellular space] + H+ [extracellular space] <-> Acetate [cytosol] + H+ [cytosol] | several | 2.A.1.13.- | - | -
formate transport in via proton symport | Formate [extracellular space] + H+ [extracellular space] <-> Formate [cytosol] + H+ [cytosol] | several | - | - | -
hydrogen transport via diffusion (extracellular to periplasm) | H2 [cytosol] <-> H2 [extracellular space] | several | - | - | -
h2s transport (periplasm) | H2S [cytosol] <-> H2S [extracellular space] | several | - | - | -
L-tryptophan transport in via proton symport | L-Tryptophan [extracellular space] + H+ [extracellular space] -> L-Tryptophan [cytosol] + H+ [cytosol] | several | 2.A.3.1.- | - | -
manganese transport in via proton symport | Mn2+ [extracellular space] + H+ [extracellular space] -> Mn2+ [cytosol] + H+ [cytosol] | several | 2.A.55.-.- | - | -